L-ascorbate degradation I (bacterial, anaerobic) in an organism or community that the file does not name
Subsystem of output_orthofinder_from_IAI1 (PaulineGHG/aucomana), a genome-scale metabolic model of an organism or community that the file does not name. It holds 5 reactions and 30 genes.

reaction | equation | compartment | EC | gene rule | PMID
glucose-specific enzyme IIA component of PTS | an [HPr protein]-Nπ-phospho-L-histidine [cytosol] + L-ascorbate [extracellular] -> L-ascorbate 6-phosphate [cytosol] + an [HPr]-L-histidine [cytosol] | several | - | (SF2155) or (SF0614) or (SF4030) or (SF3780) or (SF2254) or (SF3175) or (SF1490) or (SF3244) or (SF3168) or (SF2726) or (SF3733) or (SF2727) or (SF1411) or (SF2472) or (SF1105) or (SF1645) or (SF3171) or (SF3633) or (SF1488) or (SF2156) or (SF4350) or (SF1489) or (SF3176) or (SF0566) or (SF4349) | -
putative L-ascorbate 6-phosphate lactonase | L-ascorbate 6-phosphate + H2O -> 3-dehydro-L-gulonate 6-phosphate | cytosol | - | SF4347 | -
3-keto-L-gulonate 6-phosphate decarboxylase | H+ + 3-dehydro-L-gulonate 6-phosphate -> L-xylulose 5-phosphate + CO2 | cytosol | - | SF4351 | -
L-xylulose 5-phosphate 3-epimerase | L-xylulose 5-phosphate -> L-ribulose 5-phosphate | cytosol | - | SF4352 | -
L-ribulose-5-phosphate 4-epimerase | L-ribulose 5-phosphate <-> D-xylulose 5-phosphate | cytosol | - | (SF4353) or (SF0056) | -

Genes: SF4352, SF4353, SF0056, SF2155, SF0614, SF4030, SF3780, SF2254, SF3175, SF1490, SF3244, SF3168, SF2726, SF3733, SF2727, SF1411, SF2472, SF1105, SF1645, SF3171, SF3633, SF1488, SF2156, SF4350, SF1489, SF3176, SF0566, SF4349, SF4347, SF4351